Gut microbiome atlas model msp_0729, a genome-scale metabolic model of [Ruminococcaceae] bacterium CIM:MAG 1170 1 (metagenomic species pangenome msp_0729): subsystems with one or two reactions
The model file names no subsystems; reactions are grouped by the subsystem or pathway that their identifiers have in BiGG, VMH, KEGG or MetaCyc, so a group may be only a fragment of its pathway.

1. Pyrophosphate phosphohydrolase, EC 3.6.1.1
   H2O + PPi -> 2 Phosphate + 2 H+  (cytosol)
Subsystem: (aminomethyl)phosphonate degradation

1. pyruvate:NAD+ 2-oxidoreductase (CoA-acetylating), EC 1.2.4.1, 1.8.1.4, 2.3.1.12, 1.2.1.51
   NAD + CoA + Pyruvate -> NADH + CO2 + Acetyl-CoA  (cytosol)
Subsystem: pyruvate fermentation to acetate and lactate I

1. Superoxide:superoxide oxidoreductase, EC 1.15.1.1
   2 O2- -> O2 + H2O2  (cytosol)
Subsystem: superoxide radicals degradation

1. L-Alanine racemase, EC 5.1.1.1
   L-Alanine <-> D-Alanine  (cytosol)
2. D-AlanineD-Alanine ligase (ADP-forming), EC 6.3.2.4
   ATP + 2 D-Alanine -> ADP + Phosphate + H+ + Ala-Ala  (cytosol)
Subsystem: D-Alanine metabolism

1. (S)-3-Hydroxy-3-methylglutaryl-CoA acetoacetate-lyase, EC 4.1.3.4
   HMG-CoA <-> Acetyl-CoA + Acetoacetate  (cytosol)
2. Succinyl-CoA:3-oxo-acid CoA-transferase, EC 2.8.3.5
   Succinyl-CoA + Acetoacetate <-> Succinate + Acetoacetyl-CoA  (cytosol)
Subsystem: Synthesis and degradation of ketone bodies

1. 3'-Phospho-5'-adenylyl sulfate 3'(2')-phosphohydrolase, EC 3.1.3.7
   H2O + 3-phosphoadenylylsulfate -> Phosphate + H+ + APS  (cytosol)
2. Sulfite:oxygen oxidoreductase, EC 1.8.3.1
   H2O + O2 + Sulfite -> H2O2 + Sulfate + H+  (cytosol)
Subsystem: Sulfur metabolism

1. L-Tryptophan:oxygen 2-oxidoreductase(decarboxylating), EC 1.13.12.3
   O2 + L-Tryptophan -> H2O + CO2 + Indole-3-acetamide  (cytosol)
2. Indole-3-acetamide amidohydrolase, EC 3.5.1.4
   H2O + Indole-3-acetamide -> NH3 + Indoleacetate  (cytosol)
Subsystem: Tryptophan metabolism

1. ATP:D-fructose-6-phosphate 1-phosphotransferase, EC 2.7.1.11
   ATP + D-fructose-6-phosphate -> ADP + D-fructose-1,6-bisphosphate  (cytosol)
2. D-Fructose-1,6-bisphosphate D-glyceraldehyde-3-phosphate-lyase, EC 4.1.2.13
   D-fructose-1,6-bisphosphate <-> Glycerone-phosphate + Glyceraldehyde3-phosphate  (cytosol)
Subsystem: Methane metabolism

1. Choline sulfate sulfohydrolase, EC 3.1.6.6
   H2O + Choline sulfate -> Sulfate + H+ + Choline  (cytosol)
Subsystem: choline-O-sulfate degradation

1. D-Fructose 6-phosphate:D-glyceraldehyde-3-phosphate glycolaldehyde, EC 2.2.1.1
   D-fructose-6-phosphate + Glyceraldehyde3-phosphate <-> D-Xylulose5-phosphate + D-Erythrose4-phosphate  (cytosol)
2. Sedoheptulose 1,7-bisphosphate D-glyceraldehyde-3-phosphate-lyase, EC 4.1.2.13
   Sedoheptulose 1,7-bisphosphate <-> Glycerone-phosphate + D-Erythrose4-phosphate  (cytosol)
Subsystem: Carbon fixation in photosynthetic organisms

1. Biotin:CoA ligase (AMP-forming), EC 6.2.1.11, 6.3.4.9, 6.3.4.10, 6.3.4.11, 6.3.4.15
   PPi + Biotinyl-5-AMP -> ATP + H+ + BIOT  (cytosol)
2. Biotinyl-5'-AMP:apo-[carboxylase] ligase (AMP-forming), EC 6.3.4.9, 6.3.4.10, 6.3.4.11, 6.3.4.15
   Biotinyl-5-AMP + Apo-[carboxylase] -> AMP + Holo-[carboxylase]  (cytosol)
Subsystem: Biotin metabolism

1. 4-hydroxybenzaldehyde:NAD+ oxidoreductase, EC 1.2.1.28, 1.2.1.64, 1.2.1.67
   H2O + NAD + p-Hydroxybenzaldehyde -> NADH + 2 H+ + 4-Hydroxybenzoate  (cytosol)
Subsystem: Toluene degradation

1. 2,3-dihydro-2,3-dihydroxybenzoate:NAD+ oxidoreductase, EC 1.3.1.28
   NAD + 2,3-Dihydroxy-2,3-dihydrobenzoate -> NADH + H+ + 2,3-Dihydroxybenzoate  (cytosol)
Subsystem: Biosynthesis of siderophore group nonribosomal peptides

1. ATP:Sedoheptulose 7-phosphate 1-phosphotransferase, EC 2.7.1.11
   ATP + Sedoheptulose7-phosphate -> ADP + Sedoheptulose 1,7-bisphosphate  (cytosol)
Subsystem: sedoheptulose bisphosphate bypass

1. L-Aspartate-4-semialdehyde hydro-lyase (adding pyruvate and, EC 4.2.1.52
   Pyruvate + L-Aspartate4-semialdehyde -> 2 H2O + H+ + Dihydrodipicolinate  (cytosol)
Subsystem: L-lysine biosynthesis I

1. amygdalin beta-glucosidase, EC 3.2.1.117
   H2O + (R)-Amygdalin -> D-Glucose + (R)-Prunasin  (cytosol)
2. (R)-Prunasin beta-D-glucohydrolase, EC 3.2.1.118
   H2O + (R)-Prunasin -> D-Glucose + Mandelonitrile  (cytosol)
Subsystem: Cyanoamino acid metabolism

1. 3alpha,7alpha,12alpha-Trihydroxy-5beta-cholanate:NAD+, EC 1.1.1.159
   NADH + H+ + 3alpha,12alpha-Dihydroxy-7-oxo-5beta-cholanate -> NAD + Cholate  (cytosol)
Subsystem: glycocholate metabolism (bacteria)

1. 3-Hydroxypropionyl-CoA hydro-lyase, EC 4.2.1.17
   3-Hydroxypropanoyl-CoA <-> H2O + Acrylyl-CoA  (cytosol)
Subsystem: beta-Alanine metabolism

1. (R)-Propane-1,2-diol:NAD+ oxidoreductase, EC 1.1.1.77
   NADH + H+ + D-Lactaldehyde -> NAD + (R)-1,2-Propanediol  (cytosol)
Subsystem: methylglyoxal degradation VI

1. 5,10-Methylenetetrahydrofolate:glycine hydroxymethyltransferase, EC 2.1.2.1, 4.1.2.-
   Glycine + 4-Trimethylammoniobutanal <-> 3-Hydroxy-N6,N6,N6-trimethyl-L-lysine  (cytosol)
Subsystem: Lysine degradation

1. O3-Acetyl-L-serine acetate-lyase (adding hydrogen sulfide), EC 2.5.1.47
   O-Acetyl-L-serine + Selenide <-> Acetate + H+ + Selenocysteine  (cytosol)
Subsystem: superpathway of seleno-compound metabolism

1. D-threo-2,4-diaminopentanoate:NADP+ oxidoreductase(phosphorylating), EC 1.2.1.12, 1.4.1.12
   H2O + NADP + 2,4-Diaminopentanoate <-> NADPH + NH3 + H+ + 2-Amino-4-oxopentanoate  (cytosol)
Subsystem: D-Arginine and D-ornithine metabolism

1. 3-Ketolactose galactohydrolase, EC 3.2.1.23
   H2O + 3-Ketolactose -> beta-D-Glucose + 3-Keto-beta-D-galactose  (cytosol)
Subsystem: lactose degradation II

1. 3,4-Dihydroxyphenylethyleneglycol:NAD+ oxidoreductase, EC 1.1.1.1
   NADH + H+ + 3,4-Dihydroxymandelaldehyde -> NAD + 3,4-Dihydroxyphenylethyleneglycol  (cytosol)
Subsystem: Tyrosine metabolism

1. beta-D-Glucosyl-2-coumarinate glucohydrolase, EC 3.2.1.21
   H2O + beta-D-Glucosyl-2-coumarinate -> D-Glucose + 2-Coumarinate  (cytosol)
Subsystem: Phenylpropanoid biosynthesis

1. (R)-2,3-Dihydroxy-3-methylpentanoate hydro-lyase, EC 4.2.1.9
   2,3-Dihydroxy-3-methylvalerate -> H2O + 3MOP  (cytosol)
Subsystem: Valine, leucine and isoleucine biosynthesis

1. Chloroacetic acid halidohydrolase, EC 3.8.1.2, 3.8.1.3
   H2O + Chloroacetic acid <-> H+ + Cl- + Glycolate  (cytosol)
Subsystem: Chlorocyclohexane and chlorobenzene degradation

1. 2-Hydroxy-6-oxoocta-2,4,7-trienoate formylhydrolase, EC 3.7.1.9
   H2O + 2-Hydroxy-6-oxoocta-2,4,7-trienoate -> H+ + Acrylate + Oxopent-4-enoate  (cytosol)
2. AMID5, EC 3.5.1.4
   H2O + Acrylamide -> NH3 + Acrylate  (cytosol)
Subsystem: Styrene degradation

1. 2-Hydroxy-6-oxo-octa-2,4-dienoate acylhydrolase, EC 3.7.1.-
   H2O + 2-Hydroxy-6-oxo-octa-2,4-dienoate -> H+ + Propionate + Oxopent-4-enoate  (cytosol)
Subsystem: Ethylbenzene degradation

1. UDP-N-acetyl-D-mannosamine:N-acetyl-beta-D-, EC 2.4.1.187
   UDP-N-acetyl-D-mannosamine + Undecaprenyl diphospho N-acetyl-glucosamine <-> UDP + N-Acetyl-beta-D-mannosaminyl-1,4-N-acetyl-D- glucosaminyldiphosphoundecaprenol  (cytosol)
Subsystem: poly(ribitol phosphate) wall teichoic acid biosynthesis I (B. subtilis)

1. (S)-3-Hydroxybutanoyl-CoA:NADP+ oxidoreductase, EC 1.1.1.157
   NADPH + H+ + Acetoacetyl-CoA -> NADP + 3-Hydroxybutanoyl-CoA  (cytosol)
Subsystem: acetyl-CoA fermentation to butanoate II

1. Acylamide aminohydrolase, EC 3.5.1.4
   H2O + Benzamide -> NH3 + Benzoate  (cytosol)
Subsystem: Aminobenzoate degradation

1. rxn03874, EC 4.2.1.17
   H2O + Crotonyl-CoA <-> 3-Hydroxybutanoyl-CoA  (cytosol)
Subsystem: unsaturated, even numbered fatty acid beta-oxidation

1. FMNH2:NAD+ oxidoreductase, EC 1.5.1.29
   NADH + FMN + H+ -> NAD + FMNH2  (cytosol)
2. FMNH2:NADP+ oxidoreductase, EC 1.5.1.29
   NADPH + FMN + H+ -> NADP + FMNH2  (cytosol)
Subsystem: Butirosin and neomycin biosynthesis

1. 2-Hydroxy-5-methyl-cis,cis-muconic-semialdehyde formylhydrolase, EC 3.7.1.9
   H2O + 2-Hydroxy-5-methyl-cis,cis-muconic semialdehyde -> Formate + H+ + 2-Hydroxy-cis-hex-2,4-dienoate  (cytosol)
Subsystem: Xylene degradation

1. cis-2-Methyl-5-isopropylhexa-2,5-dienoyl-CoA hydro-lyase, EC 4.2.1.17
   H2O + cis-2-Methyl-5-isopropylhexa-2,5-dienoyl-CoA <-> 3-Hydroxy-2,6-dimethyl-5-methylene-heptanoyl-CoA  (cytosol)
2. trans-2-Methyl-5-isopropylhexa-2,5-dienoyl-CoA hydro-lyase, EC 4.2.1.17
   H2O + trans-2-Methyl-5-isopropylhexa-2,5-dienoyl-CoA <-> 3-Hydroxy-2,6-dimethyl-5-methylene-heptanoyl-CoA  (cytosol)
Subsystem: Limonene and pinene degradation

1. vestitone:NADP+ oxidoreductase, EC 1.3.1.45
   NADPH + H+ + 2'-Hydroformononetin <-> NADP + Vestitone  (cytosol)
Subsystem: Isoflavonoid biosynthesis

1. sedoheptulose-7-phosphate:D-glyceraldehyde-3-phosphate, EC 2.2.1.1
   ribose-5-phosphate + Aminofructose 6-phosphate -> Sedoheptulose7-phosphate + Iminoerythrose 4-phosphate  (cytosol)
Subsystem: Biosynthesis of ansamycins

1. alcohol:NAD+ oxidoreductase, EC 1.1.1.1
   NADH + H+ + 1-Naphthaldehyde -> NAD + 1-Naphthalenemethanol  (cytosol)
2. alcohol:NAD+ oxidoreductase, EC 1.1.1.1
   NADH + H+ + 2-Naphthaldehyde -> NAD + (2-Naphthyl)methanol  (cytosol)
Subsystem: Naphthalene degradation

1. 1,2-Dihydronaphthalene-1,2-diol dehydrogenase, EC 1.3.1.20
   NADP + 1,2-Dihydronaphthalene-1,2-diol -> NADPH + H+ + 1,2-Naphthalenediol  (cytosol)
Subsystem: Metabolism of xenobiotics by cytochrome P450

1. S-adenosyl-L-methionine:sarcosine N-methyltransferase, EC 2.1.1.156, 2.1.1.157
   S-Adenosyl-L-methionine + Sarcosine -> S-Adenosyl-homocysteine + H+ + Dimethylglycine  (cytosol)
Subsystem: glycine betaine biosynthesis IV (from glycine)

1. fatty-acid--CoA ligase (tetradecanoate), EC 6.2.1.3
   ATP + CoA + H+ + Myristic acid -> PPi + AMP + Myristoyl-CoA  (cytosol)
Subsystem: long-chain fatty acid activation

1. GDPmannose:dolichyl-phosphate O-beta-D-mannosyltransferase, EC 2.4.1.83
   GDP-mannose + Dolichyl phosphate <-> GDP + Dolichyl phosphate D-mannose  (cytosol)
Subsystem: N-Glycan biosynthesis

1. S-(5-deoxy-D-ribos-5-yl)-L-homocysteine homocysteine-lyase, EC 4.4.1.21
   S-Ribosylhomocysteine -> Homocysteine + 4-5-dihydroxy-2-3-pentanedione  (cytosol)
Subsystem: S-adenosyl-L-methionine cycle I

1. N-Acetyl-D-galactosaminyl-(N-acetylneuraminyl)-D-galactosyl-D-, EC 3.2.1.52
   H2O + GM2 -> N-Acetyl-D-chondrosamine + GM3  (cytosol)
Subsystem: Glycosphingolipid biosynthesis - ganglio series

1. Penicillin hydrolase, EC 3.5.2.6
   H2O + Penam -> H+ + Penicilloic acid  (cytosol)
Subsystem: Penicillin and cephalosporin biosynthesis

1. rxn07456, EC 6.3.5.5
   2 ATP + NH3 + H2CO3 -> 2 ADP + Phosphate + H+ + Carbamoylphosphate  (cytosol)
Subsystem: UREA CYCLE

1. D-Ala-D-Ala dipeptidase, EC 3.4.13.22, 3.4.17.14
   H2O + Ala-Ala <-> 2 D-Alanine  (cytosol)
Subsystem: vancomycin resistance I

1. rxn07489, EC 3.1.3.-
   H2O + L-Galactose 1-phosphate -> Phosphate + H+ + L-Galactose  (cytosol)
Subsystem: Ascorbate and aldarate metabolism

1. rxn07573, EC 1.1.1.-
   NADPH + H+ + 3-Oxostearoyl-CoA -> NADP + 3-Hydroxystearoyl-CoA  (cytosol)
Subsystem: Biosynthesis of unsaturated fatty acids

1. 3-hydroxy-5-methylhex-4-enoyl-CoA hydro-lyase, EC 4.2.1.17
   H2O + (2E)-5-Methylhexa-2,4-dienoyl-CoA -> 3-Hydroxy-5-methylhex-4-enoyl-CoA  (cytosol)
Subsystem: Geraniol degradation

1. UDP-N-acetylglucosamine:undecaprenylphosphate N-acetylglucosamine -1-phosphate transferase, EC 2.7.8.33
   UDP-N-acetylglucosamine + Undecaprenylphosphate <-> UMP + Undecaprenyl diphospho N-acetyl-glucosamine  (cytosol)
Subsystem: enterobacterial common antigen biosynthesis

1. enoyl-[acyl-carrier-protein] reductase (NADH) (n-C16:0), EC 1.3.1.9
   NADH + H+ + (2E)-Hexadecenoyl-[acp] -> NAD + Palmitoyl-ACP  (cytosol)
2. fatty-acyl-ACP hydrolase, EC 3.1.2.14
   H2O + Palmitoyl-ACP -> H+ + Palmitate + ACP  (cytosol)
Subsystem: superpathway of fatty acid biosynthesis II (plant)

1. enoyl-[acyl-carrier-protein] reductase (NADPH) (n-C16:0), EC 1.3.1.10
   NADPH + H+ + (2E)-Hexadecenoyl-[acp] -> NADP + Palmitoyl-ACP  (cytosol)
Subsystem: palmitate biosynthesis I (animals and fungi)

1. Spermidine acetyltransferase, EC 2.3.1.57
   Acetyl-CoA + Spermidine -> CoA + H+ + N1-Acetylspermidine  (cytosol)
Subsystem: spermine and spermidine degradation I

1. stearoyl-glycerol-3-phosphate O-acyltransferase, EC 2.3.1.15
   Glycerol-3-phosphate + strcoa -> CoA + 1-octadecanoyl-sn-glycerol 3-phosphate  (cytosol)
Subsystem: superpathway of phospholipid biosynthesis I (bacteria)

1. rxn11510, EC 2.7.1.-
   ATP + fructoselysine -> ADP + Fructoselysine 6-phosphate  (cytosol)
Subsystem: fructoselysine and psicoselysine degradation

1. beta-D-glucuronoside glucuronosohydrolase, EC 3.2.1.31
   H2O + Luteolin 7-O-[beta-D-glucuronosyl-(1->2)-beta-D-glucuronide]-4'-O-beta-D- glucuronide -> Glucuronate + Luteolin 7-O-beta-D-diglucuronide  (cytosol)
Subsystem: Flavone and flavonol biosynthesis

1. 1,5-anhydro-D-mannitol:NADP+ oxidoreductase, EC 1.1.1.292
   NADPH + H+ + 1,5-Anhydro-D-fructose -> NADP + 1,5-Anhydro-D-mannitol  (cytosol)
Subsystem: 1,5-anhydrofructose degradation

1. retinol: NADP+ oxidoreductase, EC 1.1.1.-, 1.1.1.300
   NADPH + H+ + Retinal -> NADP + Retinol  (cytosol)
Subsystem: Retinol metabolism

1. Monoethylglycinexylidide amidohydrolase, EC 3.1.1.1
   H2O + Monoethylglycinexylidide <-> H+ + 2,6-DMA + N-Ethylglycine  (cytosol)
Subsystem: Drug metabolism - cytochrome P450

1. acetyl-CoA:demethylphosphinothricin N-acetyltransferase, EC 2.3.1.-, 2.3.1.183
   Acetyl-CoA + Demethylphosphinothricin <-> CoA + N-Adpt  (cytosol)
Subsystem: Phosphonate and phosphinate metabolism

1. trans-3-Chloro-2-propene-1-ol:NAD+ oxidoreductase, EC 1.1.1.1
   NAD + trans-3-Chloro-2-propene-1-ol <-> NADH + H+ + 3-Chloroallyl aldehyde  (cytosol)
2. cis-3-Chloro-2-propene-1-ol:NAD+ oxidoreductase, EC 1.1.1.1
   NAD + cis-3-Chloro-2-propene-1-ol <-> NADH + H+ + cis-3-Chloroallyl aldehyde  (cytosol)
Subsystem: Chloroalkane and chloroalkene degradation

1. 2-dehydro-L-idonate:NADP+ 5-oxidoreductase, EC 1.1.1.274
   NADP + L-Sorbosonate <-> NADPH + H+ + 2,5-diketo-D-gluconate  (cytosol)
Subsystem: ketogluconate metabolism

1. ATP synthase (four protons for one ATP) (periplasm), EC 3.6.3.14, 7.1.2.2
   ADP [cytosol] + Phosphate [cytosol] + 4 H+ [extracellularC] -> H2O [cytosol] + ATP [cytosol] + 3 H+ [cytosol]
Subsystem: ATP biosynthesis

1. 4-Methyl-2-oxopentanoate:NAD+ oxidoreductase, EC 1.2.1.25
   ADP + Phosphate + Isovaleryl-CoA -> ATP + CoA + Isovaleric acid  (cytosol)
Subsystem: L-leucine degradation I